Ubiquinone biosynthesis in Aspergillus oryzae
Subsystem of all_models_refined (auz107/DS_Lab), a genome-scale metabolic model of Aspergillus oryzae. It holds 12 reactions and 8 genes.

reaction | equation | compartment | EC | gene rule | PMID
r1761: Chorismate pyruvate lyase | chorismate_C10H10O6 -> 4-hydroxybenzoate_C7H6O3 + pyruvate_C3H4O3 | several | - | - | -
r1762: 4-hydroxybenzoate octaprenyltransferase | 4-hydroxybenzoate_C7H6O3 + octaprenyl diphosphate_C40H68O7P2 -> 4-hydroxy-3-octaprenylbenzoate_C47H70O3 + diphosphate_H4O7P2 | several | - | AO090023001001 | -
r1763: 3-octaprenyl-4-hydroxybenzoate carboxy-lyase | 4-hydroxy-3-octaprenylbenzoate_C47H70O3 -> 2-octaprenylphenol_C46H70O + CO2_CO2 | several | - | AO090001000093 | -
r1766: 2-octaprenylphenol hydroxylase | 2-octaprenylphenol_C46H70O + oxygen -> 6-hydroxy-2-octaprenylphenol_C46H70O2 | several | - | - | -
r1767: 3-demethylubiquinone-9 3-O-methyltransferase | 6-hydroxy-2-octaprenylphenol_C46H70O2 + S-adenosyl-L-methionine_C15H22N6O5S -> 6-methoxy-2-octaprenylphenol_C47H72O2 + S-adenosyl-L-homocysteine_C14H20N6O5S | several | - | - | -
r1764: 3-octaprenyl-4-hydroxybenzoate carboxy-lyase | 4-hydroxy-3-octaprenylbenzoate_C47H70O3 -> 2-octaprenylphenol_C46H70O + CO2_CO2 | several | - | AO090003000424 | -
r1765: 3-octaprenyl-4-hydroxybenzoate carboxy-lyase | 4-hydroxy-3-octaprenylbenzoate_C47H70O3 -> 2-octaprenylphenol_C46H70O + CO2_CO2 | several | - | AO090003000423 | -
r1772: P-hydroxybenzoate hydroxylase | 4-hydroxybenzoate_C7H6O3 + NADPH_C21H30N7O17P3 + oxygen -> H2O_H2O + 3,4-dihydroxybenzoate_C7H6O4 + NADP(+)_C21H28N7O17P3 | several | - | ZY080692 | -
r1768: 2-octaprenyl-6-methoxyphenol hydroxylase | 6-methoxy-2-octaprenylphenol_C47H72O2 + oxygen -> 6-methoxy-2-octaprenyl-1,4-benzoquinone_C47H70O3 | several | - | AO090009000294 | -
r1769: Ubiquinone biosynthesis methlytransferase | 6-methoxy-2-octaprenyl-1,4-benzoquinone_C47H70O3 + S-adenosyl-L-methionine_C15H22N6O5S -> 3-methyl-6-methoxy-2-octaprenyl-1,4-benzoquinone_C48H72O3 + S-adenosyl-L-homocysteine_C14H20N6O5S | several | - | AO090001000559 | -
r1770: 2-octaprenyl-3-methyl-6-methoxy-1,4-benzoquinone hydroxylase | 3-methyl-6-methoxy-2-octaprenyl-1,4-benzoquinone_C48H72O3 + oxygen -> 3-demethylubiquinone-8 | several | - | AO090011000456 | -
r1771: 3-demethylubiquinone-9 3-O-methyltransferase | 3-demethylubiquinone-8 + S-adenosyl-L-methionine_C15H22N6O5S -> ubiquinone + S-adenosyl-L-homocysteine_C14H20N6O5S | several | - | - | -

Genes: AO090023001001, AO090001000093, AO090003000424, AO090003000423, AO090009000294, AO090001000559, AO090011000456, ZY080692